Pathway: Biosynthesis of cofactors - Trichothermofontia sichuanensis (part 2 of 2)
KEGG pathway tsz01240
Organism: Trichothermofontia sichuanensis (Prokaryotes > Bacteria > Cyanobacteriota > Trichothermofontia)
Genes are placed on KEGG's reference pathway by orthology. The organism may not use every step.

[Cobalamin biosynthesis, aerobic, uroporphyrinogen III => precorrin 2 => cobyrinate a,c-diamide (module M00925, partly present)]
10. Hydrogenobyrinate => Hydrogenobyrinate a,c diamide. Hydrogenobyrinate + 2 L-Glutamine + 2 ATP + 2 H2O <=> Hydrogenobyrinate a,c diamide + 2 Orthophosphate + 2 L-Glutamate + 2 ADP (R05224, EC 6.3.5.9). Catalysed by cobyrinic acid a,c-diamide synthase: OOK60_02660.
11. Hydrogenobyrinate a,c diamide => Cob(II)yrinate a,c diamide. Hydrogenobyrinate a,c diamide + Cobalt ion + ATP + H2O <=> Cob(II)yrinate a,c diamide + Orthophosphate + ADP + H+ (R05227, EC 6.6.1.2). Catalysed by cobaltochelatase CobN: cobN (OOK60_17455).

[Riboflavin biosynthesis, plants and bacteria, GTP => riboflavin/FMN/FAD (module M00125, partly present)]
1. GTP => 2,5-Diamino-6-(5-phospho-D-ribosylamino)pyrimidin-4(3H)-one. GTP + 4 H2O <=> Formate + 2,5-Diamino-6-(5-phospho-D-ribosylamino)pyrimidin-4(3H)-one + 2 Orthophosphate (R00425, EC 3.5.4.25). Catalysed by 3,4-dihydroxy 2-butanone 4-phosphate synthase / GTP cyclohydrolase II: ribBA (OOK60_02315).
2. 2,5-Diamino-6-(5-phospho-D-ribosylamino)pyrimidin-4(3H)-one => 5-Amino-6-(5'-phosphoribosylamino)uracil. 2,5-Diamino-6-(5-phospho-D-ribosylamino)pyrimidin-4(3H)-one + H2O <=> 5-Amino-6-(5'-phosphoribosylamino)uracil + Ammonia (R03459, EC 3.5.4.26). Catalysed by diaminohydroxyphosphoribosylaminopyrimidine deaminase / 5-amino-6-(5-phosphoribosylamino)uracil reductase: ribD (OOK60_01780).
3. 5-Amino-6-(5'-phosphoribosylamino)uracil => 5-Amino-6-(5'-phospho-D-ribitylamino)uracil. 5-Amino-6-(5'-phospho-D-ribitylamino)uracil + NADP+ <=> 5-Amino-6-(5'-phosphoribosylamino)uracil + NADPH + H+ (R03458, EC 1.1.1.193). Catalysed by diaminohydroxyphosphoribosylaminopyrimidine deaminase / 5-amino-6-(5-phosphoribosylamino)uracil reductase: ribD.
4. 5-Amino-6-(5'-phospho-D-ribitylamino)uracil => 5-Amino-6-(1-D-ribitylamino)uracil. Reaction R07280. No gene is listed for this step.
5. New starting compound: D-Ribulose 5-phosphate => L-3,4-Dihydroxybutan-2-one 4-phosphate. D-Ribulose 5-phosphate <=> L-3,4-Dihydroxybutan-2-one 4-phosphate + Formate (R07281, EC 4.1.99.12). Catalysed by 3,4-dihydroxy 2-butanone 4-phosphate synthase / GTP cyclohydrolase II: ribBA.
6. 5-Amino-6-(1-D-ribitylamino)uracil + L-3,4-Dihydroxybutan-2-one 4-phosphate => 6,7-Dimethyl-8-(D-ribityl)lumazine. 5-Amino-6-(1-D-ribitylamino)uracil + L-3,4-Dihydroxybutan-2-one 4-phosphate <=> 6,7-Dimethyl-8-(D-ribityl)lumazine + 2 H2O + Orthophosphate (R04457, EC 2.5.1.78). Catalysed by 6,7-dimethyl-8-ribityllumazine synthase: ribH (OOK60_16245).
7. 6,7-Dimethyl-8-(D-ribityl)lumazine => Riboflavin. 2 6,7-Dimethyl-8-(D-ribityl)lumazine <=> Riboflavin + 5-Amino-6-(1-D-ribitylamino)uracil (R00066, EC 2.5.1.9). Catalysed by riboflavin synthase: OOK60_18130.
8. Riboflavin => FMN. ATP + Riboflavin <=> ADP + FMN (R00549, EC 2.7.1.26). Catalysed by riboflavin kinase / FMN adenylyltransferase: OOK60_11730.
9. FMN => FAD. ATP + FMN <=> Diphosphate + FAD (R00161, EC 2.7.7.2). Catalysed by riboflavin kinase / FMN adenylyltransferase: OOK60_11730.

[Cobalamin biosynthesis, cobyrinate a,c-diamide => cobalamin (module M00122, partly present)]
1. Cob(II)yrinate a,c diamide => Adenosyl cobyrinate a,c diamide. 2 ATP + 2 Cob(II)yrinate a,c diamide + [Reduced NADPH---hemoprotein reductase] <=> 2 Triphosphate + 2 Adenosyl cobyrinate a,c diamide + [Oxidized NADPH---hemoprotein reductase] (R12184, EC 2.5.1.17). Catalysed by cob(I)alamin adenosyltransferase: OOK60_08250; cob(I)alamin adenosyltransferase: OOK60_06250, cobO (OOK60_11485).
2. Adenosyl cobyrinate a,c diamide => Adenosyl cobyrinate hexaamide. Adenosyl cobyrinate a,c diamide + 4 L-Glutamine + 4 ATP + 4 H2O <=> Adenosyl cobyrinate hexaamide + 4 L-Glutamate + 4 Orthophosphate + 4 ADP (R05225, EC 6.3.5.10). Catalysed by adenosylcobyric acid synthase: cobQ (OOK60_05055).
3. Adenosyl cobyrinate hexaamide => Adenosyl cobinamide. ATP + Adenosyl cobyrinate hexaamide + (R)-1-Aminopropan-2-ol <=> ADP + Orthophosphate + Adenosyl cobinamide (R07302, EC 6.3.1.10). Catalysed by adenosylcobinamide-phosphate synthase: cbiB (OOK60_16840).
4. Adenosyl cobinamide => Adenosyl cobinamide phosphate. Adenosyl cobinamide + ATP <=> Adenosyl cobinamide phosphate + ADP (R05221, EC 2.7.1.156). Catalysed by adenosylcobinamide kinase / adenosylcobinamide-phosphate guanylyltransferase: cobU (OOK60_15265). Alternatively: Adenosyl cobinamide + GTP <=> Adenosyl cobinamide phosphate + GDP (R06558, EC 2.7.1.156). Catalysed by adenosylcobinamide kinase / adenosylcobinamide-phosphate guanylyltransferase: cobU.
Alternative to steps 3-4: Adenosyl cobyrinate hexaamide => Adenosyl cobinamide phosphate. Adenosyl cobyrinate hexaamide + D-1-Aminopropan-2-ol O-phosphate + ATP <=> Adenosyl cobinamide phosphate + ADP + Orthophosphate (R06529, EC 6.3.1.10). Catalysed by adenosylcobinamide-phosphate synthase: cbiB.
5. Adenosyl cobinamide phosphate => Adenosine-GDP-cobinamide. Adenosyl cobinamide phosphate + GTP <=> Adenosine-GDP-cobinamide + Diphosphate (R05222, EC 2.7.7.62). Catalysed by adenosylcobinamide kinase / adenosylcobinamide-phosphate guanylyltransferase: cobU.
6. New starting compound: Dimethylbenzimidazole => N1-(5-Phospho-alpha-D-ribosyl)-5,6-dimethylbenzimidazole. Reaction R04148. No gene is listed for this step.
7. N1-(5-Phospho-alpha-D-ribosyl)-5,6-dimethylbenzimidazole => alpha-Ribazole. Reaction R04594. No gene is listed for this step.
8. Adenosine-GDP-cobinamide + alpha-Ribazole => Cobamide coenzyme. Cobamide coenzyme + GMP <=> Adenosine-GDP-cobinamide + alpha-Ribazole (R05223, EC 2.7.8.26). Catalysed by adenosylcobinamide-GDP ribazoletransferase: cobS (OOK60_02755).

[De novo pyrimidine biosynthesis, glutamine (+ PRPP) => UMP (module M00051, partly present)]
1. L-Glutamine => Carbamoyl phosphate. 2 ATP + L-Glutamine + HCO3- + H2O <=> 2 ADP + Orthophosphate + L-Glutamate + Carbamoyl phosphate (R00575, EC 6.3.5.5). Catalysed by carbamoyl-phosphate synthase large subunit: carB (OOK60_06415); carbamoyl-phosphate synthase small subunit: carA (OOK60_08575).
2. Carbamoyl phosphate => N-Carbamoyl-L-aspartate. Carbamoyl phosphate + L-Aspartate <=> Orthophosphate + N-Carbamoyl-L-aspartate (R01397, EC 2.1.3.2). Catalysed by aspartate carbamoyltransferase catalytic subunit: OOK60_13315.
3. N-Carbamoyl-L-aspartate => (S)-Dihydroorotate. (S)-Dihydroorotate + H2O <=> N-Carbamoyl-L-aspartate (R01993, EC 3.5.2.3). Catalysed by dihydroorotase: OOK60_01745, OOK60_10205.
4. (S)-Dihydroorotate => Orotate. (S)-Dihydroorotate + Fumarate <=> Orotate + Succinate (R01867, EC 1.3.98.1). Catalysed by dihydroorotate dehydrogenase (fumarate): OOK60_00115. Alternatively: (S)-Dihydroorotate + Quinone <=> Orotate + Hydroquinone (R01868, EC 1.3.5.2). Catalysed by dihydroorotate dehydrogenase: OOK60_11530.
5. Orotate + 5-Phospho-alpha-D-ribose 1-diphosphate => Orotidine 5'-phosphate. Orotidine 5'-phosphate + Diphosphate <=> Orotate + 5-Phospho-alpha-D-ribose 1-diphosphate (R01870, EC 2.4.2.10). Catalysed by orotate phosphoribosyltransferase: pyrE (OOK60_07120).
6. Orotidine 5'-phosphate => UMP. Orotidine 5'-phosphate <=> UMP + CO2 (R00965, EC 4.1.1.23). Catalysed by orotidine-5'-phosphate decarboxylase: pyrF (OOK60_16150).

[Thiamine biosynthesis, prokaryotes, AIR (+ DXP/tyrosine) => TMP/TPP (module M00127, partly present)]
1. Sulfur-carrier protein => Adenylyl-[sulfur-carrier protein]. Reaction R07459. No gene is listed for this step.
2. Adenylyl-[sulfur-carrier protein] => Thiocarboxy-[sulfur-carrier protein]. Reaction R07461. No gene is listed for this step.
3. New starting compound: L-Tyrosine => Iminoglycine. Reaction R10246. No gene is listed for this step.
4. 1-Deoxy-D-xylulose 5-phosphate + Iminoglycine + Thiocarboxy-[sulfur-carrier protein] => 2-[(2R,5Z)-2-Carboxy-4-methylthiazol-5(2H)-ylidene]ethyl phosphate. 1-Deoxy-D-xylulose 5-phosphate + Iminoglycine + Thiocarboxy-[sulfur-carrier protein] <=> 2-[(2R,5Z)-2-Carboxy-4-methylthiazol-5(2H)-ylidene]ethyl phosphate + Sulfur-carrier protein + 2 H2O (R10247, EC 2.8.1.10). Catalysed by thiazole synthase: OOK60_04525.
5. 2-[(2R,5Z)-2-Carboxy-4-methylthiazol-5(2H)-ylidene]ethyl phosphate => 2-(2-Carboxy-4-methylthiazol-5-yl)ethyl phosphate. Reaction R09977. No gene is listed for this step.
6. New starting compound: Aminoimidazole ribotide => 4-Amino-2-methyl-5-(phosphooxymethyl)pyrimidine. Aminoimidazole ribotide + S-Adenosyl-L-methionine <=> 4-Amino-2-methyl-5-(phosphooxymethyl)pyrimidine + 5'-Deoxyadenosine + L-Methionine + Formate + CO (R03472, EC 4.1.99.17). Catalysed by phosphomethylpyrimidine synthase: thiC (OOK60_03010).
7. 4-Amino-2-methyl-5-(phosphooxymethyl)pyrimidine => 4-Amino-5-hydroxymethyl-2-methylpyrimidine diphosphate. ATP + 4-Amino-2-methyl-5-(phosphooxymethyl)pyrimidine <=> ADP + 4-Amino-5-hydroxymethyl-2-methylpyrimidine diphosphate (R04509, EC 2.7.4.7). Catalysed by hydroxymethylpyrimidine/phosphomethylpyrimidine kinase: thiD (OOK60_06630).
8. 4-Amino-5-hydroxymethyl-2-methylpyrimidine diphosphate + 2-(2-Carboxy-4-methylthiazol-5-yl)ethyl phosphate => Thiamin monophosphate. 4-Amino-5-hydroxymethyl-2-methylpyrimidine diphosphate + 2-(2-Carboxy-4-methylthiazol-5-yl)ethyl phosphate <=> Thiamin monophosphate + Diphosphate + CO2 (R10712, EC 2.5.1.3). Catalysed by thiamine-phosphate pyrophosphorylase: OOK60_08595.
9. Thiamin monophosphate => Thiamin diphosphate. ATP + Thiamin monophosphate <=> ADP + Thiamin diphosphate (R00617, EC 2.7.4.16). Catalysed by thiamine-monophosphate kinase: thiL (OOK60_04465).

[C1-unit interconversion, prokaryotes (module M00140, partly present)]
1. Tetrahydrofolate => 5,10-Methylenetetrahydrofolate. 5,10-Methylenetetrahydrofolate + Glycine + H2O <=> Tetrahydrofolate + L-Serine (R00945, EC 2.1.2.1). Catalysed by glycine hydroxymethyltransferase: OOK60_03425.
2. 5,10-Methylenetetrahydrofolate <=> 5,10-Methenyltetrahydrofolate. 5,10-Methylenetetrahydrofolate + NADP+ <=> 5,10-Methenyltetrahydrofolate + NADPH (R01220, EC 1.5.1.5). Catalysed by methylenetetrahydrofolate dehydrogenase (NADP+) / methenyltetrahydrofolate cyclohydrolase: folD (OOK60_01285).
3. 5,10-Methenyltetrahydrofolate <=> 10-Formyltetrahydrofolate. 5,10-Methenyltetrahydrofolate + H2O <=> 10-Formyltetrahydrofolate + H+ (R01655, EC 3.5.4.9). Catalysed by methylenetetrahydrofolate dehydrogenase (NADP+) / methenyltetrahydrofolate cyclohydrolase: folD.
4. 10-Formyltetrahydrofolate => Tetrahydrofolate. Reaction R00943. No gene is listed for this step.

[Further reactions]
Chorismate <=> 4-Hydroxybenzoate. 4-Hydroxybenzoate + Pyruvate <=> Chorismate (R01302, EC 4.1.3.40). Catalysed by chorismate lyase: OOK60_04045.
4-Hydroxybenzoate + all-trans-Polyprenyl diphosphate => 4-Hydroxy-3-polyprenylbenzoate. all-trans-Polyprenyl diphosphate + 4-Hydroxybenzoate <=> 4-Hydroxy-3-polyprenylbenzoate + Diphosphate (R05000, EC 2.5.1.39). Catalysed by 4-hydroxybenzoate polyprenyltransferase: OOK60_18375.
4-Hydroxy-3-polyprenylbenzoate => 2-Polyprenylphenol. 2-Polyprenylphenol + CO2 <=> 4-Hydroxy-3-polyprenylbenzoate (R04985, EC 4.1.1.98). Catalysed by 4-hydroxy-3-polyprenylbenzoate decarboxylase: OOK60_00825; flavin prenyltransferase: OOK60_08730.
2-Polyprenyl-6-methoxyphenol => 2-Methoxy-6-all-trans-polyprenyl-1,4-benzoquinol. 2-Polyprenyl-6-methoxyphenol + Oxygen <=> 2-Methoxy-6-all-trans-polyprenyl-1,4-benzoquinol + H2O (R12658, EC 1.14.13.-). Catalysed by 2-octaprenyl-6-methoxyphenol hydroxylase: OOK60_06775.
Coproporphyrin III => Fe-coproporphyrin III. Fe-coproporphyrin III + 2 H+ <=> Coproporphyrin III + Fe2+ (R11329, EC 4.99.1.9). Catalysed by protoporphyrin/coproporphyrin ferrochelatase: hemH, OOK60_11680.
D-Fructose 6-phosphate => D-Mannose 6-phosphate. D-Mannose 6-phosphate <=> D-Fructose 6-phosphate (R00772, EC 5.3.1.8). Catalysed by mannose-6-phosphate isomerase: OOK60_13150.
D-Mannose 1-phosphate => GDP-mannose. GTP + D-Mannose 1-phosphate <=> Diphosphate + GDP-mannose (R00885, EC 2.7.7.13). Catalysed by mannose-1-phosphate guanylyltransferase: OOK60_10210.
7,8-Dihydroneopterin => 6-(Hydroxymethyl)-7,8-dihydropterin. 7,8-Dihydroneopterin <=> Glycolaldehyde + 6-(Hydroxymethyl)-7,8-dihydropterin (R03504, EC 4.1.2.25). Catalysed by 7,8-dihydroneopterin aldolase/epimerase/oxygenase: folB (OOK60_07335).
6-(Hydroxymethyl)-7,8-dihydropterin => Dihydropteroate. 6-(Hydroxymethyl)-7,8-dihydropterin + 4-Aminobenzoate <=> Dihydropteroate + H2O (R03066, EC 2.5.1.15). Catalysed by dihydropteroate synthase: folP (OOK60_02865).
6-Hydroxymethyl-7,8-dihydropterin diphosphate => Dihydropteroate. 6-Hydroxymethyl-7,8-dihydropterin diphosphate + 4-Aminobenzoate <=> Diphosphate + Dihydropteroate (R03067, EC 2.5.1.15). Catalysed by dihydropteroate synthase: folP.
Dihydropteroate => Dihydrofolate. ATP + Dihydropteroate + L-Glutamate <=> ADP + Orthophosphate + Dihydrofolate (R02237, EC 6.3.2.12, 6.3.2.17). Catalysed by dihydrofolate synthase / folylpolyglutamate synthase: OOK60_09575.
UDP-glucose => UDP-glucuronate. UDP-glucose + H2O + 2 NAD+ <=> UDP-glucuronate + 2 NADH + 2 H+ (R00286, EC 1.1.1.22). Catalysed by UDPglucose 6-dehydrogenase: OOK60_10020.
3-Amino-2-oxopropyl phosphate => Pyridoxine phosphate. 3-Amino-2-oxopropyl phosphate + 1-Deoxy-D-xylulose 5-phosphate <=> Pyridoxine phosphate + Orthophosphate + 2 H2O (R05838, EC 2.6.99.2). Catalysed by pyridoxine 5-phosphate synthase: OOK60_13970.
Pyridoxine phosphate => Pyridoxal phosphate. Pyridoxine phosphate + Oxygen <=> Hydrogen peroxide + Pyridoxal phosphate (R00278, EC 1.4.3.5). Catalysed by pyridoxamine 5'-phosphate oxidase: pdxH (OOK60_14870).
3-Methyl-2-oxobutanoic acid => 2-Dehydropantoate. 5,10-Methylenetetrahydrofolate + 3-Methyl-2-oxobutanoic acid + H2O <=> Tetrahydrofolate + 2-Dehydropantoate (R01226, EC 2.1.2.11). Catalysed by 3-methyl-2-oxobutanoate hydroxymethyltransferase: panB (OOK60_05815).
5-Amino-6-(1-D-ribitylamino)uracil => 5-Amino-5-(4-hydroxybenzyl)-6-(D-ribitylimino)-5,6-dihydrouracil. 5-Amino-6-(1-D-ribitylamino)uracil + L-Tyrosine + S-Adenosyl-L-methionine <=> 5-Amino-5-(4-hydroxybenzyl)-6-(D-ribitylimino)-5,6-dihydrouracil + Iminoglycine + L-Methionine + 5'-Deoxyadenosine (R12161, EC 2.5.1.147). Catalysed by 5-amino-6-(D-ribitylamino)uracil---L-tyrosine 4-hydroxyphenyl transferase: cofH (OOK60_08670).
5-Amino-5-(4-hydroxybenzyl)-6-(D-ribitylimino)-5,6-dihydrouracil => 7,8-Didemethyl-8-hydroxy-5-deazariboflavin. 5-Amino-5-(4-hydroxybenzyl)-6-(D-ribitylimino)-5,6-dihydrouracil + S-Adenosyl-L-methionine <=> 7,8-Didemethyl-8-hydroxy-5-deazariboflavin + Ammonia + L-Methionine + 5'-Deoxyadenosine (R12162, EC 4.3.1.32). Catalysed by 7,8-didemethyl-8-hydroxy-5-deazariboflavin synthase: cofG (OOK60_12125).
(2R)-O-Phospho-3-sulfolactate => (2R)-3-Sulfolactate. (2R)-O-Phospho-3-sulfolactate + H2O <=> (2R)-3-Sulfolactate + Orthophosphate (R05789, EC 3.1.3.71). Catalysed by 2-phosphosulfolactate phosphatase: OOK60_07405.
(R)-Pantoate + beta-Alanine => Pantothenate. ATP + (R)-Pantoate + beta-Alanine <=> AMP + Diphosphate + Pantothenate (R02473, EC 6.3.2.1). Catalysed by pantoate ligase / CMP/dCMP kinase: OOK60_17795.
3-Aminopropanal => beta-Alanine. 3-Aminopropanal + NAD+ + H2O <=> beta-Alanine + NADH + H+ (R00904, EC 1.2.1.3). Catalysed by aldehyde dehydrogenase (NAD+): OOK60_11055.
8-Amino-7-(carboxyamino)nonanoate => Dethiobiotin. 8-Amino-7-(carboxyamino)nonanoate + ATP <=> Dethiobiotin + ADP + Orthophosphate (R12934, EC 6.3.3.3). Catalysed by dethiobiotin synthetase: OOK60_06370, bioD.
gamma-L-Glutamyl-L-cysteine => Glutathione. ATP + gamma-L-Glutamyl-L-cysteine + Glycine <=> ADP + Orthophosphate + Glutathione (R00497, EC 6.3.2.3). Catalysed by glutathione synthase: gshB (OOK60_01960).
Chorismate => 4-Amino-4-deoxychorismate. Chorismate + L-Glutamine <=> 4-Amino-4-deoxychorismate + L-Glutamate (R01716, EC 2.6.1.85). Catalysed by para-aminobenzoate synthetase / 4-amino-4-deoxychorismate lyase: pabB (OOK60_16965).
4-Amino-4-deoxychorismate => 4-Aminobenzoate. 4-Amino-4-deoxychorismate <=> 4-Aminobenzoate + Pyruvate (R05553, EC 4.1.3.38). Catalysed by para-aminobenzoate synthetase / 4-amino-4-deoxychorismate lyase: pabB.
Heme => Heme O. Heme + H2O + trans,trans-Farnesyl diphosphate <=> Heme O + Diphosphate (R07411, EC 2.5.1.141). Catalysed by heme o synthase: OOK60_17370.
Heme O => Heme A. Heme O + H2O + 2 Acceptor <=> Heme A + 2 Reduced acceptor (R07412, EC 1.17.99.9). Catalysed by heme a synthase: OOK60_17365.
GTP => 7,8-Dihydroneopterin 3'-triphosphate. GTP + H2O <=> 7,8-Dihydroneopterin 3'-triphosphate + Formate (R00424, EC 3.5.4.16). Catalysed by GTP cyclohydrolase IA: folE (OOK60_04750).
4-Methyl-5-(2-phosphooxyethyl)thiazole + 4-Amino-5-hydroxymethyl-2-methylpyrimidine diphosphate => Thiamin monophosphate. 4-Amino-5-hydroxymethyl-2-methylpyrimidine diphosphate + 4-Methyl-5-(2-phosphooxyethyl)thiazole <=> Diphosphate + Thiamin monophosphate (R03223, EC 2.5.1.3). Catalysed by thiamine-phosphate pyrophosphorylase: OOK60_08595.
NAD+ => NADP+. ATP + NAD+ <=> ADP + NADP+ (R00104, EC 2.7.1.23). Catalysed by NAD+ kinase: OOK60_01140, OOK60_03535.
Tetrahydrofolate <=> THF-L-glutamate. ATP + Tetrahydrofolate + L-Glutamate <=> ADP + Orthophosphate + THF-L-glutamate (R00942, EC 6.3.2.17). Catalysed by dihydrofolate synthase / folylpolyglutamate synthase: OOK60_09575.
UDP-glucuronate <=> UDP-D-galacturonate (R01385, EC 5.1.3.6). Catalysed by UDP-glucuronate 4-epimerase: OOK60_13765.
4-Amino-5-hydroxymethyl-2-methylpyrimidine => 4-Amino-2-methyl-5-(phosphooxymethyl)pyrimidine. ATP + 4-Amino-5-hydroxymethyl-2-methylpyrimidine <=> ADP + 4-Amino-2-methyl-5-(phosphooxymethyl)pyrimidine (R03471, EC 2.7.1.49). Catalysed by hydroxymethylpyrimidine/phosphomethylpyrimidine kinase: thiD.
Enzyme N6-(dihydrolipoyl)lysine <=> Enzyme N6-(lipoyl)lysine. Enzyme N6-(dihydrolipoyl)lysine + NAD+ <=> Enzyme N6-(lipoyl)lysine + NADH + H+ (R07618, EC 1.8.1.4). Catalysed by dihydrolipoyl dehydrogenase: lpdA (OOK60_18630).
L-Methionine => S-Adenosyl-L-methionine. Orthophosphate + Diphosphate + S-Adenosyl-L-methionine <=> ATP + L-Methionine + H2O (R00177, EC 2.5.1.6). Catalysed by S-adenosylmethionine synthetase: metK (OOK60_17375), metK (OOK60_18785).
Nicotinate => Nicotinate D-ribonucleotide. Nicotinate D-ribonucleotide + Diphosphate + ADP + Orthophosphate <=> Nicotinate + 5-Phospho-alpha-D-ribose 1-diphosphate + ATP + H2O + H+ (R01724, EC 6.3.4.21). Catalysed by nicotinate phosphoribosyltransferase: OOK60_01110.
Cob(I)alamin => Cobamide coenzyme. ATP + Cob(I)alamin <=> Triphosphate + Cobamide coenzyme (R01492, EC 2.5.1.17). Catalysed by cob(I)alamin adenosyltransferase: OOK60_08250; cob(I)alamin adenosyltransferase: OOK60_06250, cobO.
L-Cysteine => [Enzyme]-S-sulfanylcysteine. [Enzyme]-cysteine + L-Cysteine <=> [Enzyme]-S-sulfanylcysteine + L-Alanine (R07460, EC 2.8.1.7). Catalysed by cysteine desulfurase: OOK60_10165, nifS (OOK60_17645), OOK60_17900.
Octanoic acid => [Lipoyl-carrier protein E2]-N6-octanoyl-L-lysine. ATP + Octanoic acid + Lipoyl-carrier protein E2 <=> [Lipoyl-carrier protein E2]-N6-octanoyl-L-lysine + AMP + Diphosphate (R12429, EC 6.3.1.20). Catalysed by lipoate---protein ligase: OOK60_13865.
THF-polyglutamate <=> THF-polyglutamate. ATP + THF-polyglutamate(n) + L-Glutamate <=> ADP + Orthophosphate + THF-polyglutamate(n+1) (R04241, EC 6.3.2.17). Catalysed by dihydrofolate synthase / folylpolyglutamate synthase: OOK60_09575.

[Other genes on the map]
folK (OOK60_03360): 2-amino-4-hydroxy-6-hydroxymethyldihydropteridine diphosphokinase [K00950; EC 2.7.6.3]

[Modules complete in this genome]
Adenine ribonucleotide biosynthesis, IMP => ADP,ATP (M00049)
Pyrimidine ribonucleotide biosynthesis, UMP => UDP/UTP,CDP/CTP (M00052)
NAD biosynthesis, aspartate => quinolinate => NAD (M00115)
Coenzyme A biosynthesis, pantothenate => CoA (M00120)
Heme biosynthesis, plants and bacteria, glutamate => heme (M00121)
Biotin biosynthesis, pimeloyl-ACP/CoA => biotin (M00123)
Pimeloyl-ACP biosynthesis, BioC-BioH pathway, malonyl-ACP => pimeloyl-ACP (M00572)
Lipoic acid biosynthesis, plants and bacteria, octanoyl-ACP => dihydrolipoyl-E2/H (M00881)
Molybdenum cofactor biosynthesis, GTP => molybdenum cofactor (M00880)
